1167_or_mb1_mdr_rdr_dp_mb2_lib_bz_fix (JorgeAEP/JorgeEspejel_MasterThesis): Sulfur metabolism
Organism: an organism or community that the file does not name
3 reactions and 4 genes.
The model file names no subsystems; reactions are grouped by the subsystem or pathway that their identifiers have in BiGG, VMH, KEGG or MetaCyc, so a group may be only a fragment of its pathway.

1. Adenosine 5'-phosphosulfate reductase;, EC 1.8.4.10
   Adenosine 5'-phosphosulfate + Reduced thioredoxin => AMP + 2 H+ + Sulfite + Oxidized thioredoxin  (cytosol)
   Genes: BDLOJB_02826 or BDLOJB_03004 or BDLOJB_03136 or BDLOJB_04501
   KEGG R07176; MetaNetX MNXR95901

2. Thiosulfate Reductase, EC 2.8.1.3
   Oxidized glutathione + Hydrogen sulfide + Sulfite => 2 Reduced glutathione + Thiosulfate  (cytosol)
   Rhea 14505, 14506; KEGG R01875; MetaNetX MNXR104963

3. FMNH2 dependent monooxygenase
   Reduced FMN + O2 + Taurine => Aminoacetaldehyde + FMN + H+ + H2O + Sulfite  (cytosol)
   MetaNetX MNXR99498